Plant polysaccharide degradation in Streptococcus parasanguinis ATCC 903
Subsystem of AGORA 1.03 Streptococcus parasanguinis ATCC 903, a genome-scale metabolic model of Streptococcus parasanguinis ATCC 903. It holds 6 reactions and 5 genes.

1. Alpha-galactosidase (EC 3.2.1.22)
   H2O + mannotriose (beta-1,4) <=> D-Galactose + Melibiose  (cytosol)
   Genes: g.3590.peg.1850

2. a-galactosidase (stachyose)
   H2O + Stachyose <=> D-Galactose + Raffinose  (cytosol)
   Genes: g.3590.peg.1850

3. Raffinose galactohydrolase, EC 3.2.1, 3.2.1.22
   H2O + Raffinose => D-Galactose + Sucrose  (cytosol)
   Genes: g.3590.peg.1850

4. sucrose hydrolyzing enzyme, EC 2.4.1.10, 2.4.1.4, 2.4.1.9
   H2O + Sucrose => D-Fructose + D-glucose  (cytosol)
   Genes: g.3590.peg.570 or g.3590.peg.154

5. raffinose hydrolyzing enzyme, EC 3.2.1.26
   H2O + Raffinose => D-Fructose + Melibiose  (cytosol)
   Genes: g.3590.peg.1352 or g.3590.peg.961

6. a-galactosidase (melibiose), EC 3.2.1.22
   H2O + Melibiose => D-Galactose + D-glucose  (cytosol)
   Genes: g.3590.peg.1850